Cardiolipin Biosynthesis CL(20:5(5Z,8Z,11Z,14Z,17Z)/22:5(7Z,10Z,13Z,16Z,19Z)/18:2(9Z,12Z)/18:4(6Z,9Z,12Z,15Z)) (SMP0255052)

Organism: Homo sapiens
Category: Metabolite Pathway / Metabolic

Description
Cardiolipin (CL) is an important component of the inner mitochondrial membrane where it constitutes about 20% of the total lipid composition. It is essential for the optimal function of numerous enzymes that are involved in mitochondrial energy metabolism (Wikipedia). Cardiolipin biosynthesis occurs mainly in the mitochondria, but there also exists an alternative synthesis route for CDP-diacylglycerol that takes place in the endoplasmic reticulum. This second route may supplement this pathway. All membrane-localized enzymes are coloured dark green in the image. First, dihydroxyacetone phosphate (or glycerone phosphate) from glycolysis is used by the cytosolic enzyme glycerol-3-phosphate dehydrogenase [NAD(+)] to synthesize sn-glycerol 3-phosphate. Second, the mitochondrial outer membrane enzyme glycerol-3-phosphate acyltransferase esterifies an acyl-group to the sn-1 position of sn-glycerol 3-phosphate to form 1-acyl-sn-glycerol 3-phosphate (lysophosphatidic acid or LPA). Third, the enzyme 1-acyl-sn-glycerol-3-phosphate acyltransferase converts LPA into phosphatidic acid (PA or 1,2-diacyl-sn-glycerol 3-phosphate) by esterifying an acyl-group to the sn-2 position of the glycerol backbone. PA is then transferred to the inner mitochondrial membrane to continue cardiolipin synthesis. Fourth, magnesium-dependent phosphatidate cytidylyltransferase catalyzes the conversion of PA into CDP-diacylglycerol. Fifth, CDP-diacylglycerol--glycerol-3-phosphate 3-phosphatidyltransferase synthesizes phosphatidylglycerophosphate (PGP). Sixth, phosphatidylglycerophosphatase and protein-tyrosine phosphatase dephosphorylates PGP to form phosphatidylglycerol (PG). Last, cardiolipin synthase catalyzes the synthesis of cardiolipin by transferring a phosphatidyl group from a second CDP-diacylglycerol to PG. It requires a divalent metal cation cofactor.

Proteins
Glycerol-3-phosphate dehydrogenase [NAD(+)], cytoplasmic (GPD1, P21695); 1-Acyl-sn-glycerol-3-phosphate acyltransferase epsilon (AGPAT5, Q9NUQ2); Phosphatidate cytidylyltransferase 2 (CDS2, O95674); CDP-diacylglycerol--glycerol-3-phosphate 3-phosphatidyltransferase, mitochondrial (PGS1, Q32NB8); Phosphatidylglycerophosphatase and protein-tyrosine phosphatase 1 (PTPMT1, Q8WUK0); Cardiolipin synthase (CRLS1, Q9UJA2); Glycerol-3-phosphate acyltransferase

Genes in the diagram
GPAM

Metabolites
Clupanodonoyl-CoA; Coenzyme A; Cytidine monophosphate; Cytidine triphosphate; Dihydroxyacetone phosphate; Eicosapentaenoyl-CoA; Glycerol 3-phosphate; Hydrogen Ion; LysoPA(20:5(5Z,8Z,11Z,14Z,17Z)/0:0); NAD; NADH; PA(20:5(5Z,8Z,11Z,14Z,17Z)/22:5(7Z,10Z,13Z,16Z,19Z)); PG(16:0/16:0); Phosphate; Pyrophosphate; Water

Reactions among these elements
1. Dihydroxyacetone phosphate + NADH => Glycerol 3-phosphate + NAD; enzyme: Glycerol-3-phosphate dehydrogenase [NAD(+)], cytoplasmic (GPD1)
2. Eicosapentaenoyl-CoA + Glycerol 3-phosphate => Coenzyme A + LysoPA(20:5(5Z,8Z,11Z,14Z,17Z)/0:0); enzyme: Glycerol-3-phosphate acyltransferase (GPAM)
3. LysoPA(20:5(5Z,8Z,11Z,14Z,17Z)/0:0) + Clupanodonoyl-CoA => Coenzyme A + PA(20:5(5Z,8Z,11Z,14Z,17Z)/22:5(7Z,10Z,13Z,16Z,19Z)); enzyme: 1-Acyl-sn-glycerol-3-phosphate acyltransferase epsilon

References
PMID 16678169, PMID 21173190, PMID 22409430, PMID 16460752, PMID 24549054, PMID 7772607, PMID 14702039, PMID 17974005